One subsystem of Path2Models BMID000000142819, a genome-scale metabolic model of Ornithobacterium rhinotracheale (strain ATCC 51463 / DSM 15997 / CCUG 23171 / LMG 9086): 4 reactions and 2 genes.
The model assigns no subsystems; reactions are grouped by the KEGG pathway of their KEGG reaction, so a group may be only a fragment of its pathway. Arrows are two-way because the pipeline did not curate directions.

reaction | equation | compartment | EC | gene rule | PMID
protein N6-(octanoyl)lysine:sulfur sulfurtransferase | 2 5'-deoxyadenosine + 2 L-methionine zwitterion + a [lipoyl-carrier protein] N6-lipoyl-L-lysine <-> 2 S-adenosyl-L-methionine + Protein N6-(octanoyl)lysine + 2 a sulfur acceptor | intracellular | 2.8.1.8 | lipA | -
octanoyl-[acp]:protein N6-octanoyltransferase | apoprotein + octanoyl-[acyl-carrier protein] <-> Protein N6-(octanoyl)lysine + holo-[acyl-carrier protein] | intracellular | 2.3.1.181 | lipB | -
lipoyl-[acp]:protein N6-lipoyltransferase | holo-[acyl-carrier protein] + a [lipoyl-carrier protein] N6-lipoyl-L-lysine <-> Lipoyl-[acp] + apoprotein | intracellular | 2.3.1.181 | lipB | -
octanoyl-[acp]:sulfur sulfurtransferase | 2 5'-deoxyadenosine + 2 L-methionine zwitterion + Lipoyl-[acp] <-> 2 S-adenosyl-L-methionine + 2 a sulfur acceptor + octanoyl-[acyl-carrier protein] | intracellular | 2.8.1.8 | lipA | -

Genes: lipA, lipB

Subsystem: Lipoic acid metabolism